AC (cumbof/muODE): staphyloferrin A biosynthesis
Organism: an organism or community that the file does not name
5 reactions and 1 gene.

1. glutamine racemase, EC 5.1.1.10, 5.1.1.1
   L-Glutamine <-> D-Glutamine  (cytosol)
   Genes: CP102254_1_1947

2. serine racemase, EC 5.1.1.10, 5.1.1.1
   L-Serine <-> D-Serine  (cytosol)
   Genes: CP102254_1_1947

3. ornithine racemase, EC 5.1.1.10, 5.1.1.1
   Ornithine <-> D-Ornithine  (cytosol)
   Genes: CP102254_1_1947

4. 2-Amino-3-mercaptopropionic acid racemase, EC 5.1.1.10, 5.1.1.1
   L-Cysteine <-> D-Cysteine  (cytosol)
   Genes: CP102254_1_1947

5. amino-acid racemase, EC 5.1.1.10, 5.1.1.1
   L-Amino acid <-> D-Amino acid  (cytosol)
   Genes: CP102254_1_1947